Synechococcus elongatus PCC 7942_GCF_000012525.1.seed (wupeng1998/PEAR): molybdenum cofactor biosynthesis
Organism: Synechococcus elongatus PCC 7942 = FACHB-805
7 reactions and 5 genes.
The model file names no subsystems; reactions are grouped by the subsystem or pathway that their identifiers have in BiGG, VMH, KEGG or MetaCyc, so a group may be only a fragment of its pathway.

reaction | equation | compartment | EC | gene rule | PMID
rxn21729_c0: adenylyltransferase and sulfurtransferase MOCS3 | PPi + Carboxyadenylated-MPT-synthases → ATP + MPT-Synthases [c0] | cytosol | 2.7.7.80 | WP_011377472.1 | -
rxn24830_c0: thiocarboxylated molybdopterin synthase:cyclic pyranopterin monophosphate sulfurtransferase | Molybdopterin + 2 MPT-Synthases [c0] → H2O + 8-amino-2,12,12-trihydroxy-4,4a,5a,6,9,10,11,11a,12,12a-decahydro-[1,3,2]dioxaphosphinino[4',5':5,6]pyrano[3,2-g]pteridine 2-oxide + 2 Thiocarboxylated-MPT-synthases | cytosol | 2.8.1.12 | WP_011377957.1 | -
rxn41896_c0 | H2O + 8-amino-2,12,12-trihydroxy-4,4a,5a,6,9,10,11,11a,12,12a-decahydro-[1,3,2]dioxaphosphinino[4',5':5,6]pyrano[3,2-g]pteridine 2-oxide + 2 Thiocarboxylated-MPT-synthases ⇌ 4 H+ + Molybdopterin + 2 C-terminal Gly-Gly residue | cytosol | 2.8.1.12 | WP_011377957.1 | -
rxn16574_c0: ATP:molybdopterin adenylyltransferase | ATP + Molybdopterin ⇌ PPi + 5'-O-{[({[(5aR,8R,9aR)-2-amino-4-oxo-6-sulfanyl-7-sulfido-3,5,5a,8,9a,10-hexahydro-4H-pyrano[3,2-g]pteridin-8-yl]methoxy}phosphinato)oxy]phosphinato}adenosine | cytosol | 2.7.7.75 | WP_011377959.1 | -
rxn16583_c0: adenylyl-molybdopterin:molybdate molybdate transferase (AMP-forming) | H+ + Molybdate + 5'-O-{[({[(5aR,8R,9aR)-2-amino-4-oxo-6-sulfanyl-7-sulfido-3,5,5a,8,9a,10-hexahydro-4H-pyrano[3,2-g]pteridin-8-yl]methoxy}phosphinato)oxy]phosphinato}adenosine → H2O + AMP + Mo-molybdopterin | cytosol | 2.10.1.1 | WP_231621312.1 | -
rxn45996_c0 | H2O + (8S)-3',8-cyclo-7,8-dihydroguanosine 5'-triphosphate ⇌ PPi + 8-amino-2,12,12-trihydroxy-4,4a,5a,6,9,10,11,11a,12,12a-decahydro-[1,3,2]dioxaphosphinino[4',5':5,6]pyrano[3,2-g]pteridine 2-oxide | cytosol | 4.6.1.17 | WP_011377959.1 | -
rxn45425_c0 | S-Adenosyl-L-methionine + GTP + A(H2) ⇌ L-Methionine + H+ + 5'-Deoxyadenosine + an oxidized electron carrier + (8S)-3',8-cyclo-7,8-dihydroguanosine 5'-triphosphate | cytosol | 4.1.99.22 | WP_011377956.1 | -